ST32124_grampos_2022gapclosed (jeremymchacon/comets_protocols): Transport, Outer Membrane Porin
Organism: an organism or community that the file does not name
93 reactions and 3 genes.
The model file names no subsystems; reactions are grouped by the subsystem or pathway that their identifiers have in BiGG, VMH, KEGG or MetaCyc, so a group may be only a fragment of its pathway.

1. 23cAMP transport via diffusion (extracellular to periplasm) (23CAMPtex)
   2',3'-Cyclic AMP [extracellular space] <-> 2',3'-Cyclic AMP [periplasm]

2. 23cCMP transport via diffusion (extracellular to periplasm) (23CCMPtex)
   2',3'-Cyclic CMP [extracellular space] <-> 2',3'-Cyclic CMP [periplasm]

3. 23cGMP transport via diffusion (extracellular to periplasm) (23CGMPtex)
   2',3'-Cyclic GMP [extracellular space] <-> 2',3'-Cyclic GMP [periplasm]

4. 23cUMP transport via diffusion (extracellular to periplasm) (23CUMPtex)
   2',3'-Cyclic UMP [extracellular space] <-> 2',3'-Cyclic UMP [periplasm]

5. 3 hydroxyphenylacetic acid transport via diffusion extracellular to periplasm (3hoxpactex)
   3 Hydroxyphenylacetic acid [extracellular space] <-> 3 Hydroxyphenylacetic acid [periplasm]
   Genes: ST2760739949

6. N-Acetyl-D-glucosamine transport via diffusion (extracellular to periplasm) (ACGAtex)
   N-Acetyl-D-glucosamine [extracellular space] <-> N-Acetyl-D-glucosamine [periplasm]

7. Acetate transport via diffusion (extracellular to periplasm) (ACtex)
   Acetate [periplasm] -> Acetate [extracellular space]
   Genes: ST2760737871

8. Adenine transport via diffusion (extracellular to periplasm) (ADEtex)
   Adenine [extracellular space] <-> Adenine [periplasm]

9. Alpha-ketoglutarate transport via diffusion (extracellular to periplasm) (AKGtex)
   2-Oxoglutarate [extracellular space] <-> 2-Oxoglutarate [periplasm]

10. L-alanine transport via diffusion (extracellular to periplasm) (ALAtex)
   L-Alanine [extracellular space] <-> L-Alanine [periplasm]

11. GlcNAc-anhMurNAc transport via diffusion (extracellular to periplasm) (ANHGMtex)
   N-Acetyl-D-glucosamine(anhydrous)N-Acetylmuramic acid [extracellular space] <-> N-Acetyl-D-glucosamine(anhydrous)N-Acetylmuramic acid [periplasm]

12. Arsenite transport via diffusion (extracellular to periplasm) (ASO3tex)
   Arsenite [extracellular space] <-> Arsenite [periplasm]

13. L-aspartate transport via diffusion (extracellular to periplasm) (ASPtex)
   L-Aspartate [extracellular space] <-> L-Aspartate [periplasm]

14. Butanesulfonate transport via diffusion (extracellular to periplasm) (BUTSO3tex)
   Butanesulfonate [extracellular space] <-> Butanesulfonate [periplasm]
   Genes: ST2760737871

15. Butyrate transport via diffusion (extracellular to periplasm) (BUTtex)
   Butyrate (n-C4:0) [extracellular space] <-> Butyrate (n-C4:0) [periplasm]
   Genes: ST2760737871

16. Calcium (Ca+2) transport via diffusion (extracellular to periplasm) (CA2tex), EC 3.6.3.8
   Calcium [extracellular space] <-> Calcium [periplasm]
   Genes: ST2760737871

17. Cadmium (Cd+2) transport via diffusion (extracellular to periplasm) (CD2tex)
   Cadmium [extracellular space] <-> Cadmium [periplasm]
   Genes: ST2760737871

18. Choline transport via diffusion (extracellular to periplasm) (CHLtex)
   Choline [extracellular space] <-> Choline [periplasm]

19. Citrate transport via diffusion (extracellular to periplasm) (CITtex)
   Citrate [extracellular space] <-> Citrate [periplasm]

20. Cellobiose transport transport via diffusion extracellular to periplasm (CLBtex)
   Cellobiose [extracellular space] <-> Cellobiose [periplasm]
   Genes: ST2760739949

21. Cellobiose transport via permease (CLBtpp)
   Cellobiose [periplasm] -> Cellobiose [cytosol]

22. Chloride (Cl-1) transport via diffusion (extracellular to periplasm) (CLtex)
   Chloride [extracellular space] <-> Chloride [periplasm]
   Genes: ST2760737871

23. CO2 transport via diffusion (extracellular to periplasm) (CO2tex)
   CO2 [extracellular space] <-> CO2 [periplasm]
   Genes: ST2760737871

24. Cobalt (Co+2) transport via diffusion (extracellular to periplasm) (COBALT2tex)
   Co2+ [extracellular space] <-> Co2+ [periplasm]
   Genes: ST2760737871

25. L-carnitine transport via diffusion (extracellular to periplasm) (CRNtex)
   L-Carnitine [extracellular space] <-> L-Carnitine [periplasm]

26. Copper (Cu+2) transport via diffusion (extracellular to periplasm) (CU2tex)
   Cu2+ [extracellular space] <-> Cu2+ [periplasm]
   Genes: ST2760737871

27. Copper (Cu+1) transport via diffusion (extracellular to periplasm) (CUtex)
   Cu+ [extracellular space] <-> Cu+ [periplasm]
   Genes: ST2760737871

28. Cytidine transport via diffusion (extracellular to periplasm) (CYTDtex)
   Cytidine [extracellular space] <-> Cytidine [periplasm]

29. D-arabinose transport via diffusion (extracellular to periplasm) (DARBtex)
   D Arabinose [extracellular space] <-> D Arabinose [periplasm]
   Genes: ST2760739949

30. Decanoate transport via diffusion (extracellular to periplasm) (DCAtex)
   Decanoate (n-C10:0) [extracellular space] <-> Decanoate (n-C10:0) [periplasm]

31. Ethanesulfonate transport via diffusion (extracellular to periplasm) (ETHSO3tex)
   Ethanesulfonate [extracellular space] <-> Ethanesulfonate [periplasm]
   Genes: ST2760737871

32. Ethanol transport via diffusion (extracellular to periplasm) (ETOHtex)
   Ethanol [extracellular space] <-> Ethanol [periplasm]
   Genes: ST2760737871

33. Iron (II) transport via diffusion (extracellular to periplasm) (FE2tex)
   Fe2+ [extracellular space] <-> Fe2+ [periplasm]
   Genes: ST2760737871

34. Iron (III) transport via diffusion (extracellular to periplasm) (FE3tex)
   Fe3+ [extracellular space] <-> Fe3+ [periplasm]
   Genes: ST2760737871

35. Formate transport via diffusion (extracellular to periplasm) (FORtex)
   Formate [extracellular space] <-> Formate [periplasm]
   Genes: ST2760737871

36. Glycero-3-phosphocholine transport via diffusion (extracellular to periplasm) (G3PCtex)
   Sn-Glycero-3-phosphocholine [extracellular space] <-> Sn-Glycero-3-phosphocholine [periplasm]

37. Glycero-3-phosphoethanolamine transport via diffusion (extracellular to periplasm) (G3PEtex)
   Sn-Glycero-3-phosphoethanolamine [extracellular space] <-> Sn-Glycero-3-phosphoethanolamine [periplasm]

38. Glycero-3-phospho-1-inositol transport via diffusion (extracellular to periplasm) (G3PItex)
   Sn-Glycero-3-phospho-1-inositol [extracellular space] <-> Sn-Glycero-3-phospho-1-inositol [periplasm]

39. Glycerophosphserine transport via diffusion (extracellular to periplasm) (G3PStex)
   Glycerophosphoserine [extracellular space] <-> Glycerophosphoserine [periplasm]

40. Galactitol transport via diffusion (extracellular to periplasm) (GALTtex)
   Galactitol [extracellular space] <-> Galactitol [periplasm]

41. D-galacturonate transport via diffusion (extracellular to periplasm) (GALURtex)
   D-Galacturonate [extracellular space] <-> D-Galacturonate [periplasm]
   Genes: ST2760737871

42. D-glucuronat transport via diffusion (extracellular to periplasm) (GLCURtex)
   D-Glucuronate [extracellular space] <-> D-Glucuronate [periplasm]
   Genes: ST2760737871

43. Glycine betaine transport via diffusion (extracellular to periplasm) (GLYBtex)
   Glycine betaine [extracellular space] <-> Glycine betaine [periplasm]

44. Glycerol-2-phosphate transport via diffusion (extracellular to periplasm) (GLYC2Ptex)
   Glycerol 2-phosphate [extracellular space] <-> Glycerol 2-phosphate [periplasm]

45. Glycerol transport via diffusion (extracellular to periplasm) (GLYCtex)
   Glycerol [extracellular space] <-> Glycerol [periplasm]
   Genes: ST2760737871

46. Guanosine transport via diffusion (extracellular to periplasm) (GSNtex)
   Guanosine [extracellular space] <-> Guanosine [periplasm]

47. H2O transport via diffusion (extracellular to periplasm) (H2Otex)
   H2O [extracellular space] <-> H2O [periplasm]
   Genes: G_ST2760737871 (can also be spontaneous)

48. Hydrogen transport via diffusion (extracellular to periplasm) (H2tex)
   H2 [extracellular space] <-> H2 [periplasm]
   Genes: ST2760737871

49. L-histidine transport via diffusion (extracellular to periplasm) (HIStex)
   L-Histidine [extracellular space] <-> L-Histidine [periplasm]

50. Proton transport via diffusion (extracellular to periplasm) (Htex)
   H+ [extracellular space] <-> H+ [periplasm]
   Genes: ST2760737871

51. Hexanoate transport via diffusion (extracellular to periplasm) (HXAtex)
   Hexanoate (n-C6:0) [extracellular space] <-> Hexanoate (n-C6:0) [periplasm]

52. Hypoxanthine transport via diffusion (extracellular to periplasm) (HYXNtex)
   Hypoxanthine [extracellular space] <-> Hypoxanthine [periplasm]
   Genes: ST2760737871

53. Citrate transport via diffusion extracellular to periplasm (ICITtex)
   Isocitrate [extracellular space] <-> Isocitrate [periplasm]

54. L-isoleucine transport via diffusion (extracellular to periplasm) (ILEtex)
   L-Isoleucine [extracellular space] <-> L-Isoleucine [periplasm]
   Genes: ST2760737871

55. Isethionate transport via diffusion (extracellular to periplasm) (ISETACtex)
   Isethionic acid [extracellular space] <-> Isethionic acid [periplasm]
   Genes: ST2760737871

56. Potassium transport via diffusion (extracellular to periplasm) (Ktex)
   Potassium [extracellular space] <-> Potassium [periplasm]
   Genes: ST2760737871

57. L-leucine transport via diffusion (extracellular to periplasm) (LEUtex)
   L-Leucine [extracellular space] <-> L-Leucine [periplasm]
   Genes: ST2760737871

58. L-lysine transport via diffusion (extracellular to periplasm) (LYStex)
   L-Lysine [extracellular space] <-> L-Lysine [periplasm]
   Genes: ST2760737871

59. Melibiose transport via diffusion (extracellular to periplasm) (MELIBtex)
   Melibiose [extracellular space] <-> Melibiose [periplasm]

60. Methanol transport via diffusion (extracellular to periplasm) (MEOHtex)
   Methanol [extracellular space] <-> Methanol [periplasm]
   Genes: ST2760737871

61. Magnesium (Mg+2) transport via diffusion (extracellular to periplasm) (MG2tex)
   Magnesium [extracellular space] <-> Magnesium [periplasm]
   Genes: ST2760737871

62. Manganese (Mn+2) transport via diffusion (extracellular to periplasm) (MNtex)
   Mn2+ [extracellular space] <-> Mn2+ [periplasm]
   Genes: ST2760737871

63. Molybdate transport via diffusion (extracellular to periplasm) (MOBDtex)
   Molybdate [extracellular space] <-> Molybdate [periplasm]
   Genes: ST2760737871

64. Methanesulfonate transport via diffusion (extracellular to periplasm) (MSO3tex)
   Methanesulfonate [extracellular space] <-> Methanesulfonate [periplasm]
   Genes: ST2760737871

65. Sodium transport via diffusion (extracellular to periplasm) (NAtex)
   Sodium [extracellular space] <-> Sodium [periplasm]
   Genes: ST2760737871

66. Ammonia transport via diffusion (extracellular to periplasm) (NH4tex)
   Ammonium [extracellular space] <-> Ammonium [periplasm]
   Genes: G_ST2760737871 (can also be spontaneous)

67. Nickel transport via diffusion (extracellular to periplasm) (NI2tex)
   Nickel [extracellular space] <-> Nickel [periplasm]
   Genes: ST2760737871

68. Nitrite transport via diffusion (extracellular to periplasm) (NO2tex)
   Nitrite [extracellular space] <-> Nitrite [periplasm]
   Genes: ST2760737871

69. Nitrate transport via diffusion (extracellular to periplasm) (NO3tex)
   Nitrate [extracellular space] <-> Nitrate [periplasm]
   Genes: ST2760737871

70. Octanoate transport via diffusion (extracellular to periplasm) (OCTAtex)
   Octanoate (n-C8:0) [extracellular space] <-> Octanoate (n-C8:0) [periplasm]

71. Ornithine transport via diffusion (extracellular to periplasm) (ORNtex)
   Ornithine [extracellular space] <-> Ornithine [periplasm]

72. Phosphate transport via diffusion (extracellular to periplasm) (PItex)
   Phosphate [extracellular space] <-> Phosphate [periplasm]
   Genes: ST2760737871

73. Propionate transport via diffusion (PPAtex)
   Propionate (n-C3:0) [extracellular space] <-> Propionate (n-C3:0) [periplasm]
   Genes: ST2760737871

74. L-Prolinylglycine transport via diffusion (extracellular to periplasm) (PROGLYtex)
   L-Prolinylglycine [extracellular space] <-> L-Prolinylglycine [periplasm]

75. Putrescine transport via diffusion (extracellular to periplasm) (PTRCtex)
   Putrescine [extracellular space] <-> Putrescine [periplasm]

76. Pyruvate transport via diffusion (extracellular to periplasm) (PYRtex)
   Pyruvate [periplasm] -> Pyruvate [extracellular space]
   Genes: ST2760737871

77. Raffinose transport transport via diffusion extracellular to periplasm (RAFFtex)
   Raffinose [extracellular space] <-> Raffinose [periplasm]
   Genes: ST2760739949

78. Ribose transport via diffusion (extracellular to periplasm) (RIBtex)
   D-Ribose [periplasm] -> D-Ribose [extracellular space]

79. Salicin transport transport via diffusion extracellular to periplasm (SALCNtex)
   Salicin [extracellular space] <-> Salicin [periplasm]
   Genes: ST2760739949

80. Shikimate transport via diffusion (extracellular to periplasm) (SKMtex)
   Shikimate [extracellular space] <-> Shikimate [periplasm]

81. Sulfite transport via diffusion (extracellular to periplasm) (SO3tex)
   Sulfite [extracellular space] <-> Sulfite [periplasm]
   Genes: ST2760737871

82. Sulfate transport via diffusion (extracellular to periplasm) (SO4tex)
   Sulfate [extracellular space] <-> Sulfate [periplasm]
   Genes: ST2760737871

83. Sucrose transport transport via diffusion (extracellular to periplasm) (SUCRtex)
   Sucrose [extracellular space] <-> Sucrose [periplasm]

84. Sulfoaceate transport via diffusion (extracellular to periplasm) (SULFACtex)
   Sulfoacetate [extracellular space] <-> Sulfoacetate [periplasm]
   Genes: ST2760737871

85. D-tartrate transport via diffusion (extracellular to periplasm) (TARTRDtex)
   D-tartrate [extracellular space] <-> D-tartrate [periplasm]

86. Taurine transport via diffusion (extracellular to periplasm) (TAURtex)
   Taurine [extracellular space] <-> Taurine [periplasm]
   Genes: ST2760737871

87. Thiosulfate transport via diffusion (extracellular to periplasm) (TSULtex)
   Thiosulfate [extracellular space] <-> Thiosulfate [periplasm]
   Genes: ST2760737871

88. UMP transport via diffusion (extracellular to periplasm) (UMPtex)
   UMP [periplasm] -> UMP [extracellular space]

89. Uracil transport via diffusion (extracellular to periplasm) (URAtex)
   Uracil [extracellular space] <-> Uracil [periplasm]

90. L-valine transport via diffusion (extracellular to periplasm) (VALtex)
   L-Valine [extracellular space] <-> L-Valine [periplasm]
   Genes: ST2760737871

91. D-xylose transport via diffusion (extracellular to periplasm) (XYLtex)
   D-Xylose [extracellular space] <-> D-Xylose [periplasm]

92. Zinc (Zn+2) transport via diffusion (extracellular to periplasm) (Zn2tex)
   Zinc [extracellular space] <-> Zinc [periplasm]
   Genes: ST2760737871

93. D Tagatose transport via diffusion extracellular to periplasm (TAGtex)
   D-Tagatose [extracellular space] <-> D-Tagatose [periplasm]

Genes: ST2760739949, ST2760737871, G_ST2760737871